Pathway: Biosynthesis of cofactors - Rhodococcus jostii (part 1 of 2)
KEGG pathway rha01240
Organism: Rhodococcus jostii (Prokaryotes > Bacteria > Actinomycetota > Rhodococcus)
Genes are placed on KEGG's reference pathway by orthology. The organism may not use every step.
Class: Pathway map

Cobalamin biosynthesis, aerobic, uroporphyrinogen III => precorrin 2 => cobyrinate a,c-diamide (module M00925, complete in this genome):
Step 1: Uroporphyrinogen III => Precorrin 2. 2 S-Adenosyl-L-methionine + Uroporphyrinogen III <=> 2 S-Adenosyl-L-homocysteine + Precorrin 2 (R03194, EC 2.1.1.107). Catalysed by uroporphyrin-III C-methyltransferase / precorrin-2 dehydrogenase / sirohydrochlorin ferrochelatase: RHA1_ro06617; uroporphyrinogen III methyltransferase / synthase: RHA1_ro02051.
Step 2: Precorrin 2 => Precorrin 3A. S-Adenosyl-L-methionine + Precorrin 2 <=> S-Adenosyl-L-homocysteine + Precorrin 3A + H+ (R03948, EC 2.1.1.130). Catalysed by precorrin-2 C20-methyltransferase / precorrin-3B C17-methyltransferase: RHA1_ro00174.
Step 3: Precorrin 3A => Precorrin 3B. Precorrin 3A + Oxygen + NADH + H+ <=> Precorrin 3B + NAD+ + H2O (R05217, EC 1.14.13.83). Catalysed by precorrin-3B synthase: RHA1_ro00172.
Step 4: Precorrin 3B => Precorrin 4. S-Adenosyl-L-methionine + Precorrin 3B <=> S-Adenosyl-L-homocysteine + Precorrin 4 (R05180, EC 2.1.1.131). Catalysed by precorrin-2 C20-methyltransferase / precorrin-3B C17-methyltransferase: RHA1_ro00174.
Step 5: Precorrin 4 => Precorrin 5. S-Adenosyl-L-methionine + Precorrin 4 <=> S-Adenosyl-L-homocysteine + Precorrin 5 (R05181, EC 2.1.1.133). Catalysed by precorrin-4/cobalt-precorrin-4 C11-methyltransferase: cobM (RHA1_ro00827).
Step 6: Precorrin 5 => Precorrin 6X. Precorrin 6X + Acetate + S-Adenosyl-L-homocysteine <=> Precorrin 5 + S-Adenosyl-L-methionine + H2O (R05219, EC 2.1.1.152). Catalysed by precorrin-6A synthase: RHA1_ro02247.
Step 7: Precorrin 6X => Precorrin 6Y. Precorrin 6Y + NADP+ <=> Precorrin 6X + NADPH + H+ (R05150, EC 1.3.1.54). Catalysed by precorrin-6A/cobalt-precorrin-6A reductase: cobK (RHA1_ro00826).
Step 8: Precorrin 6Y => Precorrin 8X. 2 S-Adenosyl-L-methionine + Precorrin 6Y <=> 2 S-Adenosyl-L-homocysteine + Precorrin 8X + CO2 (R05149, EC 2.1.1.132). Catalysed by precorrin-6B C5,15-methyltransferase / cobalt-precorrin-6B C5,C15-methyltransferase: cobL (RHA1_ro00828).
Step 9: Precorrin 8X <=> Hydrogenobyrinate (R05177, EC 5.4.99.61). Catalysed by precorrin-8X/cobalt-precorrin-8 methylmutase: RHA1_ro00173.
Step 10: Hydrogenobyrinate => Hydrogenobyrinate a,c diamide. Hydrogenobyrinate + 2 L-Glutamine + 2 ATP + 2 H2O <=> Hydrogenobyrinate a,c diamide + 2 Orthophosphate + 2 L-Glutamate + 2 ADP (R05224, EC 6.3.5.9). Catalysed by cobyrinic acid a,c-diamide synthase: cobB (RHA1_ro06616).
Step 11: Hydrogenobyrinate a,c diamide => Cob(II)yrinate a,c diamide. Hydrogenobyrinate a,c diamide + Cobalt ion + ATP + H2O <=> Cob(II)yrinate a,c diamide + Orthophosphate + ADP + H+ (R05227, EC 6.6.1.2). Catalysed by cobaltochelatase CobN: RHA1_ro00171; cobaltochelatase CobS: RHA1_ro03584; cobaltochelatase CobT: RHA1_ro03585.

Cobalamin biosynthesis, cobyrinate a,c-diamide => cobalamin (module M00122, complete in this genome):
Step 1: Cob(II)yrinate a,c diamide => Adenosyl cobyrinate a,c diamide. 2 ATP + 2 Cob(II)yrinate a,c diamide + [Reduced NADPH---hemoprotein reductase] <=> 2 Triphosphate + 2 Adenosyl cobyrinate a,c diamide + [Oxidized NADPH---hemoprotein reductase] (R12184, EC 2.5.1.17). Catalysed by cob(I)alamin adenosyltransferase: RHA1_ro01469; cob(I)alamin adenosyltransferase: RHA1_ro06615.
Step 2: Adenosyl cobyrinate a,c diamide => Adenosyl cobyrinate hexaamide. Adenosyl cobyrinate a,c diamide + 4 L-Glutamine + 4 ATP + 4 H2O <=> Adenosyl cobyrinate hexaamide + 4 L-Glutamate + 4 Orthophosphate + 4 ADP (R05225, EC 6.3.5.10). Catalysed by adenosylcobyric acid synthase: RHA1_ro06605.
Step 3: Adenosyl cobyrinate hexaamide => Adenosyl cobinamide. ATP + Adenosyl cobyrinate hexaamide + (R)-1-Aminopropan-2-ol <=> ADP + Orthophosphate + Adenosyl cobinamide (R07302, EC 6.3.1.10). Catalysed by adenosylcobinamide-phosphate synthase: RHA1_ro01188.
Step 4: Adenosyl cobinamide => Adenosyl cobinamide phosphate. Adenosyl cobinamide + ATP <=> Adenosyl cobinamide phosphate + ADP (R05221, EC 2.7.1.156). Catalysed by adenosylcobinamide kinase / adenosylcobinamide-phosphate guanylyltransferase: cobU (RHA1_ro01144). Alternatively: Adenosyl cobinamide + GTP <=> Adenosyl cobinamide phosphate + GDP (R06558, EC 2.7.1.156). Catalysed by adenosylcobinamide kinase / adenosylcobinamide-phosphate guanylyltransferase: cobU.
- Alternative to steps 3-4: Adenosyl cobyrinate hexaamide => Adenosyl cobinamide phosphate. Adenosyl cobyrinate hexaamide + D-1-Aminopropan-2-ol O-phosphate + ATP <=> Adenosyl cobinamide phosphate + ADP + Orthophosphate (R06529, EC 6.3.1.10). Catalysed by adenosylcobinamide-phosphate synthase: RHA1_ro01188.
Step 5: Adenosyl cobinamide phosphate => Adenosine-GDP-cobinamide. Adenosyl cobinamide phosphate + GTP <=> Adenosine-GDP-cobinamide + Diphosphate (R05222, EC 2.7.7.62). Catalysed by adenosylcobinamide kinase / adenosylcobinamide-phosphate guanylyltransferase: cobU.
Step 6: New starting compound: Dimethylbenzimidazole => N1-(5-Phospho-alpha-D-ribosyl)-5,6-dimethylbenzimidazole. Nicotinate D-ribonucleotide + Dimethylbenzimidazole <=> Nicotinate + N1-(5-Phospho-alpha-D-ribosyl)-5,6-dimethylbenzimidazole + H+ (R04148, EC 2.4.2.21). Catalysed by nicotinate-nucleotide--dimethylbenzimidazole phosphoribosyltransferase: cobT (RHA1_ro01145).
Step 7: N1-(5-Phospho-alpha-D-ribosyl)-5,6-dimethylbenzimidazole => alpha-Ribazole. N1-(5-Phospho-alpha-D-ribosyl)-5,6-dimethylbenzimidazole + H2O <=> alpha-Ribazole + Orthophosphate (R04594, EC 3.1.3.73). Catalysed by ribonuclease H / adenosylcobalamin/alpha-ribazole phosphatase: RHA1_ro01181.
Step 8: Adenosine-GDP-cobinamide + alpha-Ribazole => Cobamide coenzyme. Cobamide coenzyme + GMP <=> Adenosine-GDP-cobinamide + alpha-Ribazole (R05223, EC 2.7.8.26). Catalysed by adenosylcobinamide-GDP ribazoletransferase: cobS (RHA1_ro01146).

Heme biosynthesis, bacteria, glutamyl-tRNA => coproporphyrin III => heme (module M00926, complete in this genome):
Step 1: L-Glutamyl-tRNA(Glu) => (S)-4-Amino-5-oxopentanoate. L-Glutamyl-tRNA(Glu) + NADPH + H+ <=> (S)-4-Amino-5-oxopentanoate + tRNA(Glu) + NADP+ (R04109, EC 1.2.1.70). Catalysed by glutamyl-tRNA reductase: RHA1_ro02053.
Step 2: (S)-4-Amino-5-oxopentanoate => 5-Aminolevulinate. 5-Aminolevulinate <=> (S)-4-Amino-5-oxopentanoate (R02272, EC 5.4.3.8). Catalysed by glutamate-1-semialdehyde 2,1-aminomutase: hemL (RHA1_ro02037), RHA1_ro05728.
Step 3: 5-Aminolevulinate => Porphobilinogen. 2 5-Aminolevulinate <=> Porphobilinogen + 2 H2O (R00036, EC 4.2.1.24). Catalysed by porphobilinogen synthase: RHA1_ro02050.
Step 4: Porphobilinogen => Hydroxymethylbilane. 4 Porphobilinogen + H2O <=> Hydroxymethylbilane + 4 Ammonia (R00084, EC 2.5.1.61). Catalysed by hydroxymethylbilane synthase: RHA1_ro02052.
Step 5: Hydroxymethylbilane => Uroporphyrinogen III. Hydroxymethylbilane <=> Uroporphyrinogen III + H2O (R03165, EC 4.2.1.75). Catalysed by uroporphyrinogen-III synthase: RHA1_ro05940, RHA1_ro06368; uroporphyrinogen III methyltransferase / synthase: RHA1_ro02051.
Step 6: Uroporphyrinogen III => Coproporphyrinogen III. Uroporphyrinogen III <=> Coproporphyrinogen III + 4 CO2 (R03197, EC 4.1.1.37). Catalysed by uroporphyrinogen decarboxylase: RHA1_ro06858.
Step 7: Coproporphyrinogen III => Coproporphyrin III. Coproporphyrinogen III + 3 Oxygen <=> Coproporphyrin III + 3 Hydrogen peroxide (R04178, EC 1.3.3.15). Catalysed by protoporphyrinogen/coproporphyrinogen III oxidase: RHA1_ro06859.
Step 8: Coproporphyrin III => Fe-coproporphyrin III. Fe-coproporphyrin III + 2 H+ <=> Coproporphyrin III + Fe2+ (R11329, EC 4.99.1.9). Catalysed by protoporphyrin/coproporphyrin ferrochelatase: hemZ (RHA1_ro07215).
Step 9: Fe-coproporphyrin III => Heme. Fe-coproporphyrin III + 2 Hydrogen peroxide <=> Heme + 2 CO2 + 4 H2O (R11522, EC 1.3.98.5). Catalysed by hydrogen peroxide-dependent heme synthase: RHA1_ro06860.

Siroheme biosynthesis, glutamyl-tRNA => siroheme (module M00846, complete in this genome):
Step 1: L-Glutamyl-tRNA(Glu) => (S)-4-Amino-5-oxopentanoate. Reaction R04109 (RHA1_ro02053), as in step 1 of module M00926.
Step 2: (S)-4-Amino-5-oxopentanoate => 5-Aminolevulinate. Reaction R02272 (hemL, RHA1_ro05728), as in step 2 of module M00926.
Step 3: 5-Aminolevulinate => Porphobilinogen. Reaction R00036 (RHA1_ro02050), as in step 3 of module M00926.
Step 4: Porphobilinogen => Hydroxymethylbilane. Reaction R00084 (RHA1_ro02052), as in step 4 of module M00926.
Step 5: Hydroxymethylbilane => Uroporphyrinogen III. Reaction R03165 (RHA1_ro05940, RHA1_ro06368, RHA1_ro02051), as in step 5 of module M00926.
Step 6: Uroporphyrinogen III => Precorrin 2. Reaction R03194 (RHA1_ro06617, RHA1_ro02051), as in step 1 of module M00925.
Step 7: Precorrin 2 => Sirohydrochlorin. Precorrin 2 + NAD+ <=> Sirohydrochlorin + NADH + H+ (R03947, EC 1.3.1.76). Catalysed by uroporphyrin-III C-methyltransferase / precorrin-2 dehydrogenase / sirohydrochlorin ferrochelatase: RHA1_ro06617.
Step 8: Sirohydrochlorin => Siroheme. Siroheme + 2 H+ <=> Fe2+ + Sirohydrochlorin (R02864, EC 4.99.1.4). Catalysed by uroporphyrin-III C-methyltransferase / precorrin-2 dehydrogenase / sirohydrochlorin ferrochelatase: RHA1_ro06617.

Tetrahydrofolate biosynthesis, GTP => THF (module M00126, complete in this genome):
Step 1: GTP => Formamidopyrimidine nucleoside triphosphate. GTP + H2O <=> Formamidopyrimidine nucleoside triphosphate (R00428, EC 3.5.4.16). Catalysed by GTP cyclohydrolase IA: RHA1_ro04408, RHA1_ro08281, RHA1_ro10349.
Step 2: Formamidopyrimidine nucleoside triphosphate => 2,5-Diaminopyrimidine nucleoside triphosphate. Formamidopyrimidine nucleoside triphosphate + H2O <=> 2,5-Diaminopyrimidine nucleoside triphosphate + Formate (R05046, EC 3.5.4.16). Catalysed by GTP cyclohydrolase IA: RHA1_ro04408, RHA1_ro08281, RHA1_ro10349.
Step 3: 2,5-Diaminopyrimidine nucleoside triphosphate <=> 2,5-Diamino-6-(5'-triphosphoryl-3',4'-trihydroxy-2'-oxopentyl)-amino-4-oxopyrimidine (R05048, EC 3.5.4.16). Catalysed by GTP cyclohydrolase IA: RHA1_ro04408, RHA1_ro08281, RHA1_ro10349.
Step 4: 2,5-Diamino-6-(5'-triphosphoryl-3',4'-trihydroxy-2'-oxopentyl)-amino-4-oxopyrimidine => 7,8-Dihydroneopterin 3'-triphosphate. 7,8-Dihydroneopterin 3'-triphosphate + H2O <=> 2,5-Diamino-6-(5'-triphosphoryl-3',4'-trihydroxy-2'-oxopentyl)-amino-4-oxopyrimidine (R04639, EC 3.5.4.16). Catalysed by GTP cyclohydrolase IA: RHA1_ro04408, RHA1_ro08281, RHA1_ro10349.
Step 5: 7,8-Dihydroneopterin 3'-triphosphate => Dihydroneopterin phosphate. Reaction R04638. No gene is listed for this step.
Step 6: Dihydroneopterin phosphate => 7,8-Dihydroneopterin. Reaction R04621. No gene is listed for this step.
- Alternative to steps 5-6: 7,8-Dihydroneopterin 3'-triphosphate => 7,8-Dihydroneopterin. 7,8-Dihydroneopterin 3'-triphosphate + 3 H2O <=> 7,8-Dihydroneopterin + 3 Orthophosphate (R04620, EC 3.1.3.1). Catalysed by alkaline phosphatase D: RHA1_ro05554.
Step 7: 7,8-Dihydroneopterin => 6-(Hydroxymethyl)-7,8-dihydropterin. 7,8-Dihydroneopterin <=> Glycolaldehyde + 6-(Hydroxymethyl)-7,8-dihydropterin (R03504, EC 4.1.2.25). Catalysed by 7,8-dihydroneopterin aldolase/epimerase/oxygenase: RHA1_ro04410.
Step 8: 6-(Hydroxymethyl)-7,8-dihydropterin => 6-Hydroxymethyl-7,8-dihydropterin diphosphate. ATP + 6-(Hydroxymethyl)-7,8-dihydropterin <=> AMP + 6-Hydroxymethyl-7,8-dihydropterin diphosphate (R03503, EC 2.7.6.3). Catalysed by 2-amino-4-hydroxy-6-hydroxymethyldihydropteridine diphosphokinase: RHA1_ro04411.
Step 9: From the product of step 7: 6-(Hydroxymethyl)-7,8-dihydropterin => Dihydropteroate. 6-(Hydroxymethyl)-7,8-dihydropterin + 4-Aminobenzoate <=> Dihydropteroate + H2O (R03066, EC 2.5.1.15). Catalysed by dihydropteroate synthase: RHA1_ro01825, RHA1_ro04409, RHA1_ro05968.
Step 10: From the product of step 8: 6-Hydroxymethyl-7,8-dihydropterin diphosphate => Dihydropteroate. 6-Hydroxymethyl-7,8-dihydropterin diphosphate + 4-Aminobenzoate <=> Diphosphate + Dihydropteroate (R03067, EC 2.5.1.15). Catalysed by dihydropteroate synthase: RHA1_ro01825, RHA1_ro04409, RHA1_ro05968.
Step 11: Dihydropteroate => Dihydrofolate. ATP + Dihydropteroate + L-Glutamate <=> ADP + Orthophosphate + Dihydrofolate (R02237, EC 6.3.2.12, 6.3.2.17). Catalysed by dihydrofolate synthase / folylpolyglutamate synthase: RHA1_ro01317.
Step 12: Dihydrofolate <=> Tetrahydrofolate. Tetrahydrofolate + NAD+ <=> Dihydrofolate + NADH + H+ (R00936, EC 1.5.1.3). Catalysed by dihydrofolate reductase: RHA1_ro02249. Alternatively: Tetrahydrofolate + NADP+ <=> Dihydrofolate + NADPH + H+ (R00939, EC 1.5.1.3). Catalysed by dihydrofolate reductase: RHA1_ro02249.

Pyrimidine ribonucleotide biosynthesis, UMP => UDP/UTP,CDP/CTP (module M00052, complete in this genome):
Step 1: UMP <=> UDP. ATP + UMP <=> ADP + UDP (R00158, EC 2.7.4.22). Catalysed by uridylate kinase: pyrH (RHA1_ro06580).
Step 2: UDP <=> UTP. ATP + UDP <=> ADP + UTP (R00156, EC 2.7.4.6). Catalysed by nucleoside-diphosphate kinase: ndkA (RHA1_ro01315).
Step 3: UTP => CTP. ATP + UTP + Ammonia <=> ADP + Orthophosphate + CTP (R00571, EC 6.3.4.2). Catalysed by CTP synthase: RHA1_ro00931. Alternatively: ATP + UTP + L-Glutamine + H2O <=> ADP + Orthophosphate + CTP + L-Glutamate (R00573, EC 6.3.4.2). Catalysed by CTP synthase: RHA1_ro00931.
Step 4: CTP <=> CDP. ATP + CDP <=> ADP + CTP (R00570, EC 2.7.4.6). Catalysed by nucleoside-diphosphate kinase: ndkA.

NAD biosynthesis, aspartate => quinolinate => NAD (module M00115, complete in this genome):
Step 1: L-Aspartate => Iminoaspartate. L-Aspartate + Oxygen <=> Iminoaspartate + Hydrogen peroxide (R00481, EC 1.4.3.16). Catalysed by L-aspartate oxidase: nadB (RHA1_ro01037).
Step 2: Iminoaspartate => Quinolinate. Quinolinate + 2 H2O + Orthophosphate <=> Iminoaspartate + Glycerone phosphate (R04292, EC 2.5.1.72). Catalysed by quinolinate synthase: nadA (RHA1_ro01038).
Step 3: Quinolinate => Nicotinate D-ribonucleotide. Nicotinate D-ribonucleotide + Diphosphate + CO2 <=> Quinolinate + 5-Phospho-alpha-D-ribose 1-diphosphate (R03348, EC 2.4.2.19). Catalysed by nicotinate-nucleotide pyrophosphorylase (carboxylating): nadC (RHA1_ro01036).
Step 4: Nicotinate D-ribonucleotide => Deamino-NAD+. ATP + Nicotinate D-ribonucleotide <=> Diphosphate + Deamino-NAD+ (R03005, EC 2.7.7.18). Catalysed by nicotinate-nucleotide adenylyltransferase: RHA1_ro01297.
Step 5: Deamino-NAD+ => NAD+. ATP + Deamino-NAD+ + Ammonia <=> AMP + Diphosphate + NAD+ (R00189, EC 6.3.1.5). Catalysed by NAD+ synthase: nadE (RHA1_ro06432).

Pantothenate biosynthesis, valine/L-aspartate => pantothenate (module M00119, complete in this genome):
Step 1: L-Valine <=> 3-Methyl-2-oxobutanoic acid. L-Valine + 2-Oxoglutarate <=> 3-Methyl-2-oxobutanoic acid + L-Glutamate (R01214, EC 2.6.1.42). Catalysed by branched-chain amino acid aminotransferase: ilvE1 (RHA1_ro01147), ilvE2 (RHA1_ro02970), ilvE3 (RHA1_ro04442).
Step 2: 3-Methyl-2-oxobutanoic acid => 2-Dehydropantoate. 5,10-Methylenetetrahydrofolate + 3-Methyl-2-oxobutanoic acid + H2O <=> Tetrahydrofolate + 2-Dehydropantoate (R01226, EC 2.1.2.11). Catalysed by 3-methyl-2-oxobutanoate hydroxymethyltransferase: panB (RHA1_ro01169).
Step 3: 2-Dehydropantoate => (R)-Pantoate. (R)-Pantoate + NADP+ <=> 2-Dehydropantoate + NADPH + H+ (R02472, EC 1.1.1.169). Catalysed by 2-dehydropantoate 2-reductase: RHA1_ro00838.
Step 4: New starting compound: L-Aspartate => beta-Alanine. L-Aspartate <=> beta-Alanine + CO2 (R00489, EC 4.1.1.11). Catalysed by aspartate 1-decarboxylase: RHA1_ro04416.
Step 5: (R)-Pantoate + beta-Alanine => Pantothenate. ATP + (R)-Pantoate + beta-Alanine <=> AMP + Diphosphate + Pantothenate (R02473, EC 6.3.2.1). Catalysed by pantoate--beta-alanine ligase: RHA1_ro04415.

Coenzyme A biosynthesis, pantothenate => CoA (module M00120, complete in this genome):
Step 1: Pantothenate => D-4'-Phosphopantothenate. ATP + Pantothenate <=> ADP + D-4'-Phosphopantothenate (R03018, EC 2.7.1.33). Catalysed by type I pantothenate kinase: coaA (RHA1_ro05857); type III pantothenate kinase: RHA1_ro04417.
Step 2: D-4'-Phosphopantothenate => (R)-4'-Phosphopantothenoyl-L-cysteine. CTP + D-4'-Phosphopantothenate + L-Cysteine <=> CMP + Diphosphate + (R)-4'-Phosphopantothenoyl-L-cysteine (R04231, EC 6.3.2.5). Catalysed by phosphopantothenoylcysteine decarboxylase / phosphopantothenate---cysteine ligase: RHA1_ro07157.
Step 3: (R)-4'-Phosphopantothenoyl-L-cysteine => Pantetheine 4'-phosphate. (R)-4'-Phosphopantothenoyl-L-cysteine <=> Pantetheine 4'-phosphate + CO2 (R03269, EC 4.1.1.36). Catalysed by phosphopantothenoylcysteine decarboxylase / phosphopantothenate---cysteine ligase: RHA1_ro07157.
Step 4: Pantetheine 4'-phosphate => Dephospho-CoA. ATP + Pantetheine 4'-phosphate <=> Diphosphate + Dephospho-CoA (R03035, EC 2.7.7.3). Catalysed by pantetheine-phosphate adenylyltransferase: coaD (RHA1_ro06519).
Step 5: Dephospho-CoA => CoA. ATP + Dephospho-CoA <=> ADP + CoA (R00130, EC 2.7.1.24). Catalysed by dephospho-CoA kinase: RHA1_ro00978.

Biotin biosynthesis, pimeloyl-ACP/CoA => biotin (module M00123, complete in this genome):
Step 1: Pimeloyl-[acyl-carrier protein] => 8-Amino-7-oxononanoate. Pimeloyl-[acyl-carrier protein] + L-Alanine <=> 8-Amino-7-oxononanoate + Acyl-carrier protein + CO2 (R10124, EC 2.3.1.47). Catalysed by 8-amino-7-oxononanoate synthase: bioF (RHA1_ro01054).
Step 2: New starting compound: Pimeloyl-CoA => 8-Amino-7-oxononanoate. Pimeloyl-CoA + L-Alanine <=> 8-Amino-7-oxononanoate + CoA + CO2 (R03210, EC 2.3.1.47). Catalysed by 8-amino-7-oxononanoate synthase: bioF.
Step 3: 8-Amino-7-oxononanoate => 7,8-Diaminononanoate. S-Adenosyl-L-methionine + 8-Amino-7-oxononanoate <=> S-Adenosyl-4-methylthio-2-oxobutanoate + 7,8-Diaminononanoate (R03231, EC 2.6.1.62). Catalysed by adenosylmethionine---8-amino-7-oxononanoate aminotransferase: bioA1 (RHA1_ro01055).
Step 4: 7,8-Diaminononanoate => Dethiobiotin. ATP + 7,8-Diaminononanoate + CO2 <=> ADP + Orthophosphate + Dethiobiotin (R03182, EC 6.3.3.3). Catalysed by dethiobiotin synthetase: bioD (RHA1_ro01053).
Step 5: Dethiobiotin => Biotin. Dethiobiotin + Sulfur donor + 2 S-Adenosyl-L-methionine + 2 e- + 2 H+ <=> Biotin + 2 L-Methionine + 2 5'-Deoxyadenosine (R01078, EC 2.8.1.6). Catalysed by biotin synthase: RHA1_ro01043.

Adenine ribonucleotide biosynthesis, IMP => ADP,ATP (module M00049, complete in this genome):
Step 1: IMP => N6-(1,2-Dicarboxyethyl)-AMP. GTP + IMP + L-Aspartate <=> GDP + Orthophosphate + N6-(1,2-Dicarboxyethyl)-AMP (R01135, EC 6.3.4.4). Catalysed by adenylosuccinate synthase: purA1 (RHA1_ro05551), purA2 (RHA1_ro08616).
Step 2: N6-(1,2-Dicarboxyethyl)-AMP => AMP. N6-(1,2-Dicarboxyethyl)-AMP <=> Fumarate + AMP (R01083, EC 4.3.2.2). Catalysed by adenylosuccinate lyase: purB (RHA1_ro04787).
Step 3: AMP => ADP. ATP + AMP <=> 2 ADP (R00127, EC 2.7.4.3). Catalysed by adenylate kinase: adk1 (RHA1_ro06154), adk2 (RHA1_ro07078).
Step 4: ADP => ATP. ATP + NDP <=> ADP + Nucleoside triphosphate (R00331, EC 2.7.4.6). Catalysed by nucleoside-diphosphate kinase: ndkA.

Lipoic acid biosynthesis, plants and bacteria, octanoyl-ACP => dihydrolipoyl-E2/H (module M00881, complete in this genome):
Step 1: Octanoyl-[acp] => [Lipoyl-carrier protein E2]-N6-octanoyl-L-lysine. Octanoyl-[acp] + Lipoyl-carrier protein E2 <=> [Lipoyl-carrier protein E2]-N6-octanoyl-L-lysine + Acyl-carrier protein (R12427, EC 2.3.1.181). Catalysed by lipoyl(octanoyl) transferase: RHA1_ro01153.
Step 2: [Lipoyl-carrier protein E2]-N6-octanoyl-L-lysine => Enzyme N6-(dihydrolipoyl)lysine. [Lipoyl-carrier protein E2]-N6-octanoyl-L-lysine + [Fe-S] cluster scaffold protein carrying a [4Fe-4S]2+ cluster + 2 S-Adenosyl-L-methionine + 2 Reduced [2Fe-2S] ferredoxin + 8 H+ <=> Enzyme N6-(dihydrolipoyl)lysine + [Fe-S] cluster scaffold protein + 2 Hydrogen sulfide + 4 Fe2+ + 2 L-Methionine + 2 5'-Deoxyadenosine + 2 Oxidized [2Fe-2S] ferredoxin (R12423, EC 2.8.1.8). Catalysed by lipoyl synthase: RHA1_ro01154, RHA1_ro02928.
Step 3: From the substrate of step 1: Octanoyl-[acp] => [Glycine cleavage system H]-N6-octanoyl-L-lysine. Octanoyl-[acp] + Glycine cleavage system H <=> [Glycine cleavage system H]-N6-octanoyl-L-lysine + Acyl-carrier protein (R12428, EC 2.3.1.181). Catalysed by lipoyl(octanoyl) transferase: RHA1_ro01153.
Step 4: [Glycine cleavage system H]-N6-octanoyl-L-lysine => Dihydrolipoylprotein. [Glycine cleavage system H]-N6-octanoyl-L-lysine + [Fe-S] cluster scaffold protein carrying a [4Fe-4S]2+ cluster + 2 S-Adenosyl-L-methionine + 2 Reduced [2Fe-2S] ferredoxin + 8 H+ <=> Dihydrolipoylprotein + [Fe-S] cluster scaffold protein + 2 Hydrogen sulfide + 4 Fe2+ + 2 L-Methionine + 2 5'-Deoxyadenosine + 2 Oxidized [2Fe-2S] ferredoxin (R12424, EC 2.8.1.8). Catalysed by lipoyl synthase: RHA1_ro01154, RHA1_ro02928.

Heme biosynthesis, plants and bacteria, glutamate => heme (module M00121, partly present):
Step 1: L-Glutamate => L-Glutamyl-tRNA(Glu). tRNA(Glu) + L-Glutamate + ATP <=> L-Glutamyl-tRNA(Glu) + Diphosphate + AMP (R05578, EC 6.1.1.17). Catalysed by glutamyl-tRNA synthetase: gltX1 (RHA1_ro04178), gltX2 (RHA1_ro06493).
Step 2: L-Glutamyl-tRNA(Glu) => (S)-4-Amino-5-oxopentanoate. Reaction R04109 (RHA1_ro02053), as in step 1 of module M00926.
Step 3: (S)-4-Amino-5-oxopentanoate => 5-Aminolevulinate. Reaction R02272 (hemL, RHA1_ro05728), as in step 2 of module M00926.
Step 4: 5-Aminolevulinate => Porphobilinogen. Reaction R00036 (RHA1_ro02050), as in step 3 of module M00926.
Step 5: Porphobilinogen => Hydroxymethylbilane. Reaction R00084 (RHA1_ro02052), as in step 4 of module M00926.
Step 6: Hydroxymethylbilane => Uroporphyrinogen III. Reaction R03165 (RHA1_ro05940, RHA1_ro06368, RHA1_ro02051), as in step 5 of module M00926.
Step 7: Uroporphyrinogen III => Coproporphyrinogen III. Reaction R03197 (RHA1_ro06858), as in step 6 of module M00926.
Step 8: Coproporphyrinogen III => Protoporphyrinogen IX. Reaction R03220 or R06895. No gene is listed for this step.
Step 9: Protoporphyrinogen IX => Protoporphyrin. Protoporphyrinogen IX + 3 Oxygen <=> Protoporphyrin + 3 Hydrogen peroxide (R03222, EC 1.3.3.4). Catalysed by protoporphyrinogen/coproporphyrinogen III oxidase: RHA1_ro06859. Alternatively: Protoporphyrinogen IX + 3 Quinone <=> Protoporphyrin + 3 Hydroquinone (R09489, EC 1.3.5.3). Catalysed by menaquinone-dependent protoporphyrinogen oxidase: RHA1_ro00064.
Step 10: Protoporphyrin => Heme. Protoporphyrin + Fe2+ <=> Heme + 2 H+ (R00310, EC 4.98.1.1). Catalysed by protoporphyrin/coproporphyrin ferrochelatase: hemZ.

Riboflavin biosynthesis, plants and bacteria, GTP => riboflavin/FMN/FAD (module M00125, partly present):
Step 1: GTP => 2,5-Diamino-6-(5-phospho-D-ribosylamino)pyrimidin-4(3H)-one. GTP + 4 H2O <=> Formate + 2,5-Diamino-6-(5-phospho-D-ribosylamino)pyrimidin-4(3H)-one + 2 Orthophosphate (R00425, EC 3.5.4.25). Catalysed by 3,4-dihydroxy 2-butanone 4-phosphate synthase / GTP cyclohydrolase II: ribA (RHA1_ro07170), RHA1_ro11048.
Step 2: 2,5-Diamino-6-(5-phospho-D-ribosylamino)pyrimidin-4(3H)-one => 5-Amino-6-(5'-phosphoribosylamino)uracil. 2,5-Diamino-6-(5-phospho-D-ribosylamino)pyrimidin-4(3H)-one + H2O <=> 5-Amino-6-(5'-phosphoribosylamino)uracil + Ammonia (R03459, EC 3.5.4.26). Catalysed by diaminohydroxyphosphoribosylaminopyrimidine deaminase / 5-amino-6-(5-phosphoribosylamino)uracil reductase: ribD (RHA1_ro07168).
Step 3: 5-Amino-6-(5'-phosphoribosylamino)uracil => 5-Amino-6-(5'-phospho-D-ribitylamino)uracil. 5-Amino-6-(5'-phospho-D-ribitylamino)uracil + NADP+ <=> 5-Amino-6-(5'-phosphoribosylamino)uracil + NADPH + H+ (R03458, EC 1.1.1.193). Catalysed by diaminohydroxyphosphoribosylaminopyrimidine deaminase / 5-amino-6-(5-phosphoribosylamino)uracil reductase: ribD.
Step 4: 5-Amino-6-(5'-phospho-D-ribitylamino)uracil => 5-Amino-6-(1-D-ribitylamino)uracil. Reaction R07280. No gene is listed for this step.
Step 5: New starting compound: D-Ribulose 5-phosphate => L-3,4-Dihydroxybutan-2-one 4-phosphate. D-Ribulose 5-phosphate <=> L-3,4-Dihydroxybutan-2-one 4-phosphate + Formate (R07281, EC 4.1.99.12). Catalysed by 3,4-dihydroxy 2-butanone 4-phosphate synthase: RHA1_ro00532; 3,4-dihydroxy 2-butanone 4-phosphate synthase / GTP cyclohydrolase II: ribA, RHA1_ro11048.
Step 6: 5-Amino-6-(1-D-ribitylamino)uracil + L-3,4-Dihydroxybutan-2-one 4-phosphate => 6,7-Dimethyl-8-(D-ribityl)lumazine. 5-Amino-6-(1-D-ribitylamino)uracil + L-3,4-Dihydroxybutan-2-one 4-phosphate <=> 6,7-Dimethyl-8-(D-ribityl)lumazine + 2 H2O + Orthophosphate (R04457, EC 2.5.1.78). Catalysed by 6,7-dimethyl-8-ribityllumazine synthase: RHA1_ro01631, ribH (RHA1_ro07171).
